Cardiolipin Biosynthesis CL(20:2(11Z,14Z)/18:2(9Z,12Z)/14:0/18:0) (SMP0324402)

Organism: Mus musculus
Category: Metabolite Pathway / Metabolic

Description
Cardiolipin (CL) is an important component of the inner mitochondrial membrane where it constitutes about 20% of the total lipid composition. It is essential for the optimal function of numerous enzymes that are involved in mitochondrial energy metabolism (Wikipedia). Cardiolipin biosynthesis occurs mainly in the mitochondria, but there also exists an alternative synthesis route for CDP-diacylglycerol that takes place in the endoplasmic reticulum. This second route may supplement this pathway. All membrane-localized enzymes are coloured dark green in the image. First, dihydroxyacetone phosphate (or glycerone phosphate) from glycolysis is used by the cytosolic enzyme glycerol-3-phosphate dehydrogenase [NAD(+)] to synthesize sn-glycerol 3-phosphate. Second, the mitochondrial outer membrane enzyme glycerol-3-phosphate acyltransferase esterifies an acyl-group to the sn-1 position of sn-glycerol 3-phosphate to form 1-acyl-sn-glycerol 3-phosphate (lysophosphatidic acid or LPA). Third, the enzyme 1-acyl-sn-glycerol-3-phosphate acyltransferase converts LPA into phosphatidic acid (PA or 1,2-diacyl-sn-glycerol 3-phosphate) by esterifying an acyl-group to the sn-2 position of the glycerol backbone. PA is then transferred to the inner mitochondrial membrane to continue cardiolipin synthesis. Fourth, magnesium-dependent phosphatidate cytidylyltransferase catalyzes the conversion of PA into CDP-diacylglycerol. Fifth, CDP-diacylglycerol--glycerol-3-phosphate 3-phosphatidyltransferase synthesizes phosphatidylglycerophosphate (PGP). Sixth, phosphatidylglycerophosphatase and protein-tyrosine phosphatase dephosphorylates PGP to form phosphatidylglycerol (PG). Last, cardiolipin synthase catalyzes the synthesis of cardiolipin by transferring a phosphatidyl group from a second CDP-diacylglycerol to PG. It requires a divalent metal cation cofactor.

References
PMID 3027100, PMID 3755721, PMID 3015943, PMID 1721057, PMID 16682971, PMID 16141072